One subsystem of EMBL GEMs Enterococcus faecalis V583, a genome-scale metabolic model of Enterococcus faecalis V583: 3 reactions and 3 genes.
The model file names no subsystems; reactions are grouped by the subsystem or pathway that their identifiers have in BiGG, VMH, KEGG or MetaCyc, so a group may be only a fragment of its pathway.

- Allantoin [extracellular space] + H+ [extracellular space] <=> Allantoin [cytosol] + H+ [cytosol]. Allantoin transport in via proton symport, encoded by NP_816615.1.
- ATP + Deoxyadenosine => ADP + DAMP + H+ in the cytosol. Deoxyadenosine kinase (EC 2.7.1.76), encoded by NP_814488.1.
- ATP + IDP => ADP + ITP in the cytosol. Nucleoside diphosphate kinase  ATPIDP (EC 2.7.4.6), encoded by NP_814769.1.

Genes: NP_816615.1, NP_814488.1, NP_814769.1

Subsystem: Purine metabolism